adenosylcobalamin biosynthesis II (aerobic) in Escherichia coli
Subsystem of Escherichia coli (bioasp/precursor), a genome-scale metabolic model of Escherichia coli. It holds 7 reactions.
The model file names no subsystems; reactions are grouped by the subsystem or pathway that their identifiers have in BiGG, VMH, KEGG or MetaCyc, so a group may be only a fragment of its pathway.

1. riboflavin kinase
   riboflavin -> FMN  (NA)

2. glutamate-1-semialdehyde 2,1-aminomutase
   glutamate-1-semialdehyde -> 5-amino-levulinate  (NA)

3. porphobilinogen synthase
   2 5-amino-levulinate -> porphobilinogen  (NA)

4. hydroxymethylbilane synthase
   porphobilinogen -> hydroxymethylbilane  (NA)

5. uroporphyrinogen-III synthase
   hydroxymethylbilane -> uroporphyrinogen-III  (NA)

6. uroporphyrinogen-III C-methyltransferase
   uroporphyrinogen-III -> precorrin-1  (NA)

7. uroporphyrinogen-III C-methyltransferase
   precorrin-1 -> precorrin-2  (NA)